Glycerolipid metabolism in Desulfovibrio salexigens (strain ATCC 14822 / DSM 2638 / NCIB 8403 / VKM B-1763)
Subsystem of Path2Models BMID000000141452, a genome-scale metabolic model of Desulfovibrio salexigens (strain ATCC 14822 / DSM 2638 / NCIB 8403 / VKM B-1763). It holds 7 reactions and 12 genes.
The model assigns no subsystems; reactions are grouped by the KEGG pathway of their KEGG reaction, so a group may be only a fragment of its pathway. Arrows are two-way because the pipeline did not curate directions.

1. acyl-CoA:1-acyl-sn-glycerol-3-phosphate 2-O-acyltransferase (MNXR7806_i), EC 2.3.1.51
   a 1,2-diacylglycerol-3-phosphate + CoA <-> 1-acyl-sn-glycerol 3-phosphate + acyl-CoA  (intracellular)
   Genes: Desal_0536 or Desal_1267

2. acyl-CoA:sn-glycerol-3-phosphate 1-O-acyltransferase (MNXR6027_i), EC 2.3.1.15
   CoA + 1-acyl-sn-glycerol 3-phosphate <-> acyl-CoA + sn-glycerol 3-phosphate(2-)  (intracellular)
   Genes: Desal_0662 or Desal_1455 or MetaCyc_GHES_670_MONOMER

3. ATP:glycerol 3-phosphotransferase (MNXR2771_i), EC 2.7.1.30
   H(+) + sn-glycerol 3-phosphate(2-) + ADP <-> ATP + alditol  (intracellular)
   Genes: Desal_3151 or MetaCyc_GHES_3236_MONOMER

4. sn-glycerol-3-phosphate phosphohydrolase (MNXR2452_i), EC 3.1.3.21
   H2O + sn-glycerol 3-phosphate(2-) <-> alditol + phosphate  (intracellular)
   Genes: Desal_3151

5. glycerol:NAD+ 2-oxidoreductase (MNXR2755_i), EC 1.1.1.1, 1.1.1.14, 1.1.1.287, 1.1.1.6, 1.1.99.22
   H(+) + NADH(2-) + glycerone <-> NAD(+) + alditol  (intracellular)

6. ATP:glycerone phosphotransferase (MNXR1537_i), EC 2.7.1.29
   H(+) + ADP + glycerone phosphate <-> ATP + glycerone  (intracellular)
   Genes: Desal_2544 or Desal_2545 or MetaCyc_GHES_2598_MONOMER or MetaCyc_GHES_2599_MONOMER

7. ATP:(R)-glycerate 3-phosphotransferase (MNXR2756_i), EC 2.7.1.31
   H(+) + 3-phospho-D-glycerate + ADP <-> D-glycerate + ATP  (intracellular)
   Genes: MetaCyc_GHES_37_MONOMER

Genes: Desal_0536, Desal_1267, Desal_0662, Desal_1455, MetaCyc_GHES_670_MONOMER, Desal_2544, Desal_2545, MetaCyc_GHES_2598_MONOMER, MetaCyc_GHES_2599_MONOMER, Desal_3151, MetaCyc_GHES_3236_MONOMER, MetaCyc_GHES_37_MONOMER